Model Exported from COBRA Toolbox (hongzhonglu/yeast_GEM_multi_omics_analysis): Transport [c, v]
Organism: Saccharomyces cerevisiae S288C
35 reactions and 9 genes.

1. reduced glutathione via ABC system (r_0964)
   ATP + glutathione + H2O -> ADP + glutathione + H+ + phosphate  (cytoplasm)
   Genes: YCF1 [YDR135C]

2. glutathione transport (r_1168)
   glutathione (s_0750) <-> glutathione (s_0753)  (cytoplasm)
   Genes: YCF1 [YDR135C] or BPT1 [YLL015W]

3. glycogen vacuolar 'transport' via autophagy (r_1174)
   glycogen (s_0773) -> glycogen (s_0774)  (cytoplasm)

4. L-arganine transport (r_1185)
   H+ (s_0802) + L-arginine (s_0965) -> H+ (s_0794) + L-arginine (s_0968)  (cytoplasm)
   Genes: YPQ1 [YOL092W] or VBA2 [YBR293W]

5. L-aspartate transport (r_1188)
   H+ (s_0802) + L-asparagine (s_0972) -> H+ (s_0794) + L-asparagine (s_0969)  (cytoplasm)
   Genes: AVT3 [YKL146W] or AVT4 [YNL101W]

6. L-aspartate transport (r_1189)
   H+ (s_0802) + L-aspartate (s_0977) -> H+ (s_0794) + L-aspartate (s_0973)  (cytoplasm)
   Genes: AVT6 [YER119C]

7. L-glutamate transport (r_1195)
   H+ (s_0802) + L-glutamate (s_0996) -> H+ (s_0794) + L-glutamate (s_0991)  (cytoplasm)
   Genes: AVT6 [YER119C]

8. L-glutamine transport (r_1198)
   H+ (s_0802) + L-glutamine (s_1002) -> H+ (s_0794) + L-glutamine (s_0999)  (cytoplasm)
   Genes: AVT3 [YKL146W] or AVT4 [YNL101W]

9. L-histidine transport, vacuolar (r_1200)
   H+ (s_0802) + L-histidine (s_1006) -> H+ (s_0794) + L-histidine (s_1009)  (cytoplasm)
   Genes: YPQ1 [YOL092W] or VBA2 [YBR293W] or VBA3 [YCL069W] or VBA1 [YMR088C]

10. L-isoleucine transport (r_1204)
   H+ (s_0802) + L-isoleucine (s_1019) -> H+ (s_0794) + L-isoleucine (s_1016)  (cytoplasm)
   Genes: AVT3 [YKL146W] or AVT4 [YNL101W]

11. L-leucine transport, vacuoluar (r_1210)
   H+ (s_0802) + L-leucine (s_1024) -> H+ (s_0794) + L-leucine (s_1021)  (cytoplasm)
   Genes: AVT3 [YKL146W] or AVT4 [YNL101W]

12. L-lysine transport (r_1212)
   H+ (s_0802) + L-lysine (s_1025) -> H+ (s_0794) + L-lysine (s_1028)  (cytoplasm)
   Genes: YPQ1 [YOL092W] or VBA2 [YBR293W] or VBA3 [YCL069W] or VBA1 [YMR088C]

13. L-tyrosine transport (r_1222)
   H+ (s_0802) + L-tyrosine (s_1055) -> H+ (s_0794) + L-tyrosine (s_1051)  (cytoplasm)
   Genes: AVT3 [YKL146W] or AVT4 [YNL101W]

14. H+ diffusion (r_1831)
   H+ (s_0794) <-> H+ (s_0802)  (cytoplasm)

15. trehalose vacuolar transport (r_2080)
   trehalose (s_1520) <-> trehalose (s_1522)  (cytoplasm)

16. water diffusion (r_2099)
   H2O (s_0803) <-> H2O (s_0810)  (cytoplasm)

17. L-alanyl-L-glutamate transport in via proton symport (r_4399)
   H+ (s_0794) + Ala-Glu (s_4038) <-> H+ (s_0802) + Ala-Glu (s_4039)  (cytoplasm)

18. Ala-Thr transport via proton symport (r_4401)
   H+ (s_0794) + Ala-Thr (s_4041) <-> H+ (s_0802) + Ala-Thr (s_4042)  (cytoplasm)
   Note: added after the Biolog update (PR #149); Ala-Thr_N Source

19. Gly-Met transport via proton symport (r_4423)
   H+ (s_0794) + Gly-Met (s_4086) <-> H+ (s_0802) + Gly-Met (s_4087)  (cytoplasm)

20. Gly-Gln transport via proton symport (r_4425)
   H+ (s_0794) + Gly-Gln (s_4057) <-> H+ (s_0802) + Gly-Gln (s_4058)  (cytoplasm)

21. Ala-Gln transport via proton symport (r_4426)
   H+ (s_0794) + Ala-Gln (s_4035) <-> H+ (s_0802) + Ala-Gln (s_4036)  (cytoplasm)

22. Ala-His transport via proton symport (r_4430)
   H+ (s_0794) + Ala-His (s_4051) <-> H+ (s_0802) + Ala-His (s_4052)  (cytoplasm)

23. ala-L-asp-L transport via proton symport (r_4431)
   H+ (s_0794) + Ala-Asp (s_4120) <-> H+ (s_0802) + Ala-Asp (s_4121)  (cytoplasm)

24. Gly-Glu transport via proton symport (cytosol to vacuole) (r_4438)
   H+ (s_0794) + Gly-Glu (s_4060) <-> H+ (s_0802) + Gly-Glu (s_4061)  (cytoplasm)
   Note: added after the Biolog update (PR #149); Gly-Glu_N Source

25. L-methionine transport, vacuoluar (r_4440)
   L-methionine (s_1029) <-> L-methionine (s_3758)  (cytoplasm)
   Note: added after the Biolog update (PR #149); L-methionine_N Source

26. L-threonine transport, vacuoluar (r_4441)
   L-threonine (s_1045) <-> L-threonine (s_4043)  (cytoplasm)
   Note: added after the Biolog update (PR #149); L-threonine_N Source

27. Met-Ala transport via proton symport (cytosol to vacuole) (r_4449)
   H+ (s_0794) + Met-Ala (s_4144) <-> H+ (s_0802) + Met-Ala (s_3757)  (cytoplasm)
   Note: added after the Biolog update (PR #149); Met-Ala_N Source

28. Ala-Leu transport via proton symport (cytosol to vacuole) (r_4472)
   H+ (s_0794) + Ala-Leu (s_4169) <-> H+ (s_0802) + Ala-Leu (s_3840)  (cytoplasm)
   Note: added after the Biolog update (PR #149); Ala-Leu_N Source

29. L-alanylglycine transport via proton antiport (r_4474)
   H+ (s_0794) + Ala-Gly (s_4171) <-> H+ (s_0802) + Ala-Gly (s_3838)  (cytoplasm)

30. Gly-Asn transport via proton symport (r_4479)
   H+ (s_0794) + Gly-Asn (s_4054) <-> H+ (s_0802) + Gly-Asn (s_4055)  (cytoplasm)
   Note: added after the Biolog update (PR #149); Gly-Asn_N Source

31. L-alanine transport in via proton symport (r_4482)
   H+ (s_0794) + L-alanine (s_0955) <-> H+ (s_0802) + L-alanine (s_3759)  (cytoplasm)

32. Glycine transport (vacuole) (r_4483)
   H+ (s_0794) + L-glycine (s_1003) <-> H+ (s_0802) + L-glycine (s_3839)  (cytoplasm)

33. ATP transport (r_4619)
   ATP (s_0434) + ADP (s_3883) <-> ADP (s_0394) + ATP (s_3881)  (cytoplasm)

34. D-mannose 6-phosphate transport (r_4620)
   D-mannose 6-phosphate (s_0574) <-> D-mannose 6-phosphate (s_3898)  (cytoplasm)

35. polyphosphate transport, v-c (r_4744)
   H+ (s_0802) + polyphosphate (s_4290) <-> H+ (s_0794) + polyphosphate (s_4018)  (cytoplasm)
   Note: Volatile esters and polyphosphate curation (PR #337)

Genes: YCF1, BPT1, YPQ1, VBA2, AVT3, AVT4, AVT6, VBA3, VBA1